One subsystem of 1_base (AuReMe/MeneVal), a genome-scale metabolic model of an organism or community that the file does not name: 6 reactions and 14 genes.

- (S)-malate + NAD+ => pyruvate + CO2 + NADH in the cytosol. NAD-dependent malic enzyme, encoded by c1912.
- pyruvate + CoA + NAD+ => CO2 + acetyl-CoA + NADH in the cytosol. Pyruvate dehydrogenase (cytochrome), encoded by (c0142) or (c1004).
- (S)-malate <=> H2O + fumarate in the cytosol. Fumarate hydratase class II, encoded by (c2003) or (c2004) or (c5127).
- a rhodoquinol + fumarate => a rhodoquinone + succinate in the cytosol. Fumarate reductase flavoprotein subunit, encoded by (c5239) or (c5241) or (c5242).
- succinate + CoA + ATP <=> succinyl-CoA + ADP + phosphate in the cytosol. Succinyl-CoA synthetase, encoded by (c0806) or (c0805) or (c5036) or (c5037) or (c0806 and c5037).
- (R)-methylmalonyl-CoA <=> succinyl-CoA in the cytosol. (R)-2-Methyl-3-oxopropanoyl-CoA CoA-carbonylmutase, encoded by c3498.

Genes: c1912, c2003, c2004, c5127, c3498, c0142, c1004, c5239, c5241, c5242, c0806, c0805, c5036, c5037

Subsystem: anaerobic energy metabolism (invertebrates, mitochondrial)